Biosynthesis of vancomycin group antibiotics in Brevibacillus brevis (strain 47 / JCM 6285 / NBRC 100599)
Subsystem of Path2Models BMID000000140678, a genome-scale metabolic model of Brevibacillus brevis (strain 47 / JCM 6285 / NBRC 100599). It holds 1 reaction and 1 gene.
The model assigns no subsystems; reactions are grouped by the KEGG pathway of their KEGG reaction, so a group may be only a fragment of its pathway. Arrows are two-way because the pipeline did not curate directions.

- H2O + dTDP-4-dehydro-6-deoxy-alpha-D-glucose <-> dTDP-alpha-D-glucose in the intracellular. dTDPglucose 4,6-hydro-lyase (EC 4.2.1.46), encoded by MetaCyc_GHYS_5505_MONOMER.